Valine, leucine and isoleucine biosynthesis in Eggerthella lenta DSM 2243
Subsystem of 479437.5 (emmamglass/Bacterial_Pathogens_GENRE_Database), a genome-scale metabolic model of Eggerthella lenta DSM 2243. It holds 17 reactions and 11 genes.
The model file names no subsystems; reactions are grouped by the subsystem or pathway that their identifiers have in BiGG, VMH, KEGG or MetaCyc, so a group may be only a fragment of its pathway.
The model names genes by KEGG entries, such as ele:Elen_1877. These are probably homologs, not this organism's own genes.

1. (S)-2-acetolactate pyruvate-lyase (carboxylating), EC 2.2.1.6, 4.1.3.18
   2 Pyruvate + H+ -> CO2 + (2S)-2-hydroxy-2-methyl-3-oxobutanoate  (cytosol)
   Genes: ele:Elen_1877 or ele:Elen_1876

2. (R)-2,3-Dihydroxy-3-methylbutanoate:NADP+ oxidoreductase (isomerizing), EC 1.1.1.86
   NADPH + H+ + (2S)-2-hydroxy-2-methyl-3-oxobutanoate <-> (2R)-2,3-dihydroxy-3-methylbutanoate + NADP  (cytosol)
   Genes: ele:Elen_1875

3. (R)-2,3-Dihydroxy-3-methylbutanoate hydro-lyase, EC 4.2.1.9
   (2R)-2,3-dihydroxy-3-methylbutanoate -> H2O + 3-Methyl-2-oxobutanoate  (cytosol)
   Genes: ele:Elen_1878

4. 2-Isopropylmalate Synthase, EC 2.3.3.13, 4.1.3.12
   3-Methyl-2-oxobutanoate + H2O + Acetyl-CoA -> 2-Isopropylmalate + CoA + H+  (cytosol)
   Genes: ele:Elen_1866 or ele:Elen_0380 or bhu:bhn_I2110

5. Isopropylmalate Isomerase, EC 4.2.1.33
   2-Isopropylmalate <-> H2O + 2-Isopropylmaleate  (cytosol)
   Genes: ele:Elen_0584 or ele:Elen_0583

6. Isopropylmalate Isomerase, EC 4.2.1.33
   3-Isopropylmalate <-> 2-Isopropylmaleate + H2O  (cytosol)
   Genes: ele:Elen_0584 or ele:Elen_0583

7. Valine--Pyruvate Aminotransferase, EC 2.6.1.66
   L-Valine + Pyruvate <-> L-Alanine + 3-Methyl-2-oxobutanoate  (cytosol)
   Genes: ele:Elen_1468

8. (S)-2-Acetolactate methylmutase, EC 1.1.1.86, 5.4.99.3
   (2S)-2-hydroxy-2-methyl-3-oxobutanoate <-> 2-Oxo-3-hydroxyisovalerate  (cytosol)
   Genes: ele:Elen_1875

9. (R)-2,3-Dihydroxy-3-methylbutanoate:NADP+ oxidoreductase, EC 1.1.1.86
   NADP + 2,3-Dihydroxy-isovalerate <-> NADPH + H+ + 2-Oxo-3-hydroxyisovalerate  (cytosol)
   Genes: ele:Elen_1875

10. (R)-2-Methylmalate Hydro-Lyase, EC 4.2.1.35
   D-Citramalate <-> H2O + Citraconate  (cytosol)
   Genes: ele:Elen_0584 or ele:Elen_0583

11. 2-methylmaleate hydratase
   Citraconate + H2O <-> D-erythro-3-Methylmalate  (cytosol)
   Genes: ele:Elen_0584 or ele:Elen_0583

12. (2R,3S)-3-methylmalate:NAD+ oxidoreductase, EC 1.1.1.85
   NAD + D-erythro-3-Methylmalate -> NADH + CO2 + 2-Oxobutyrate  (cytosol)
   Genes: ele:Elen_0585

13. Acetolactate Synthase, EC 2.2.1.6
   Pyruvate + H+ + 2-Oxobutyrate <-> CO2 + 2-Aceto-2-hydroxybutanoate  (cytosol)
   Genes: ele:Elen_1877 or ele:Elen_1876

14. (S)-2-Aceto-2-hydroxybutanoate:NADP+ oxidoreductase (isomerizing), EC 1.1.1.86, 5.4.99.3
   2-Aceto-2-hydroxybutanoate <-> (R)-3-Hydroxy-3-methyl-2-oxopentanoate  (cytosol)
   Genes: ele:Elen_1875

15. (R)-2,3-Dihydroxy-3-methylpentanoate:NADP+ oxidoreductase, EC 1.1.1.86
   2,3-Dihydroxy-3-methylvalerate + NADP <-> NADPH + H+ + (R)-3-Hydroxy-3-methyl-2-oxopentanoate  (cytosol)
   Genes: ele:Elen_1875

16. (2R,3S)-3-isopropylmalate:NAD+ oxidoreductase, EC 1.1.1.85
   NAD + 3-Isopropylmalate <-> 2-isopropyl-3-oxosuccinate + NADH + H+  (cytosol)
   Genes: ele:Elen_0585

17. Dihydroxy-Acid Dehydratase, EC 4.2.1.9
   2,3-Dihydroxy-3-methylvalerate -> H2O + 3MOP  (cytosol)
   Genes: ele:Elen_1878

Genes: ele:Elen_1866, ele:Elen_0380, bhu:bhn_I2110, ele:Elen_1877, ele:Elen_1876, ele:Elen_1468, ele:Elen_0584, ele:Elen_0583, ele:Elen_0585, ele:Elen_1875, ele:Elen_1878